pyrimidine ribonucleosides salvage I in an organism or community that the file does not name
Subsystem of output_orthofinder_from_IAI1 (PaulineGHG/aucomana), a genome-scale metabolic model of an organism or community that the file does not name. It holds 3 reactions and 2 genes.

1. cytidine/deoxycytidine deaminase (CYTIDEAM2-RXN)
   H+ + cytidine + H2O => uridine + ammonium  (cytosol)
   Genes: EC042_2375

2. uridine/cytidine kinase (URIDINEKIN-RXN)
   uridine + ATP => H+ + UMP + ADP  (cytosol)
   Genes: EC042_2304

3. uridine/cytidine kinase (CYTIKIN-RXN)
   cytidine + ATP => CMP + ADP + H+  (cytosol)
   Genes: EC042_2304

Genes: EC042_2375, EC042_2304